One subsystem of AGORA 1.03 Coprococcus comes ATCC 27758, a genome-scale metabolic model of Coprococcus comes ATCC 27758: 4 reactions and 6 genes.

- D-Fructose 1-phosphate <=> Dihydroxyacetone phosphate + D-Glyceraldehyde in the cytosol. D-Fructose 1-Phosphate D-Glyceraldehyde-3-Phosphate-Lyase (EC 4.1.2.13), encoded by 470146.3.peg.1910.
- ATP + D-Fructose => ADP + D-Fructose 6-phosphate + H+ in the cytosol. Hexokinase (D-Fructose:ATP) (EC 2.7.1.1, 2.7.1.4), encoded by 470146.3.peg.2052 or 470146.3.peg.2631 or 470146.3.peg.426.
- D-Fructose 6-phosphate + phosphate => Acetyl phosphate + D-Erythrose 4-phosphate + H2O in the cytosol. D-Fructose-6-phosphate D-erythrose-4-phosphate-lyase, encoded by 470146.3.peg.3081.
- D-Mannose 1-phosphate <=> D-Mannose 6-phosphate in the cytosol. Phosphomannomutase (EC 5.4.2.8), encoded by 470146.3.peg.1972.

Genes: 470146.3.peg.3081, 470146.3.peg.1910, 470146.3.peg.2052, 470146.3.peg.2631, 470146.3.peg.426, 470146.3.peg.1972

Subsystem: Fructose and mannose metabolism